Peptidoglycan biosynthesis - Bacillus thuringiensis serovar finitimus YBT-020
KEGG pathway btf00550
Organism: Bacillus thuringiensis serovar finitimus YBT-020 (Prokaryotes > Bacteria > Bacilli > Bacillus)
Genes are placed on KEGG's reference pathway by orthology. The organism may not use every step.
Class: Metabolism > Glycan biosynthesis and metabolism

[Reactions]
  UDP-N-acetyl-alpha-D-glucosamine => UDP-N-acetyl-3-(1-carboxyvinyl)-D-glucosamine. Phosphoenolpyruvate + UDP-N-acetyl-alpha-D-glucosamine <=> UDP-N-acetyl-3-(1-carboxyvinyl)-D-glucosamine + Orthophosphate (R00660, EC 2.5.1.7). Catalysed by UDP-N-acetylglucosamine 1-carboxyvinyltransferase: YBT020_26365, YBT020_26610.
  UDP-N-acetyl-3-(1-carboxyvinyl)-D-glucosamine => UDP-N-acetylmuramate. UDP-N-acetylmuramate + NAD+ <=> UDP-N-acetyl-3-(1-carboxyvinyl)-D-glucosamine + NADH + H+ (R03191, EC 1.3.1.98). Catalysed by UDP-N-acetylmuramate dehydrogenase: murB (YBT020_19205), YBT020_25215.
  UDP-N-acetylmuramate => UDP-N-acetylmuramoyl-L-alanine. ATP + UDP-N-acetylmuramate + L-Alanine <=> ADP + Orthophosphate + UDP-N-acetylmuramoyl-L-alanine (R03193, EC 6.3.2.8). Catalysed by UDP-N-acetylmuramate--alanine ligase: murC (YBT020_23065).
  UDP-N-acetylmuramoyl-L-alanine => UDP-N-acetylmuramoyl-L-alanyl-D-glutamate. ATP + UDP-N-acetylmuramoyl-L-alanine + D-Glutamate <=> ADP + Orthophosphate + UDP-N-acetylmuramoyl-L-alanyl-D-glutamate (R02783, EC 6.3.2.9). Catalysed by UDP-N-acetylmuramoylalanine--D-glutamate ligase: murD (YBT020_19220).
  UDP-N-acetylmuramoyl-L-alanyl-gamma-D-glutamyl-L-lysine + D-Alanyl-D-alanine => UDPMurNAc(oyl-L-Ala-D-gamma-Glu-L-Lys-D-Ala-D-Ala). ATP + UDP-N-acetylmuramoyl-L-alanyl-gamma-D-glutamyl-L-lysine + D-Alanyl-D-alanine <=> ADP + Orthophosphate + UDPMurNAc(oyl-L-Ala-D-gamma-Glu-L-Lys-D-Ala-D-Ala) (R04573, EC 6.3.2.10). Catalysed by UDP-N-acetylmuramoyl-tripeptide--D-alanyl-D-alanine ligase: YBT020_01265, YBT020_11260.
  UDPMurNAc(oyl-L-Ala-D-gamma-Glu-L-Lys-D-Ala-D-Ala) + di-trans,poly-cis-Undecaprenyl phosphate => MurAc(oyl-L-Ala-D-gamma-Glu-L-Lys-D-Ala-D-Ala)-diphospho-undecaprenol. UDPMurNAc(oyl-L-Ala-D-gamma-Glu-L-Lys-D-Ala-D-Ala) + di-trans,poly-cis-Undecaprenyl phosphate <=> UMP + MurAc(oyl-L-Ala-D-gamma-Glu-L-Lys-D-Ala-D-Ala)-diphospho-undecaprenol (R05629, EC 2.7.8.13). Catalysed by phospho-N-acetylmuramoyl-pentapeptide-transferase: mraY (YBT020_19225).
  MurAc(oyl-L-Ala-D-gamma-Glu-L-Lys-D-Ala-D-Ala)-diphospho-undecaprenol => Undecaprenyl-diphospho-N-acetylmuramoyl-(N-acetylglucosamine)-L-alanyl-gamma-D-glutamyl-L-lysyl-D-alanyl-D-alanine. MurAc(oyl-L-Ala-D-gamma-Glu-L-Lys-D-Ala-D-Ala)-diphospho-undecaprenol + UDP-N-acetyl-alpha-D-glucosamine <=> Undecaprenyl-diphospho-N-acetylmuramoyl-(N-acetylglucosamine)-L-alanyl-gamma-D-glutamyl-L-lysyl-D-alanyl-D-alanine + UDP (R05662, EC 2.4.1.227). Catalysed by UDP-N-acetylglucosamine--N-acetylmuramyl-(pentapeptide) pyrophosphoryl-undecaprenol N-acetylglucosamine transferase: YBT020_18365, murG (YBT020_19210), YBT020_20955.
  UDP-N-acetylmuramoyl-L-alanyl-D-glutamate => UDP-N-acetylmuramoyl-L-alanyl-gamma-D-glutamyl-meso-2,6-diaminopimelate. ATP + UDP-N-acetylmuramoyl-L-alanyl-D-glutamate + meso-2,6-Diaminoheptanedioate <=> ADP + Orthophosphate + UDP-N-acetylmuramoyl-L-alanyl-gamma-D-glutamyl-meso-2,6-diaminopimelate (R02788, EC 6.3.2.13). Catalysed by UDP-N-acetylmuramoyl-L-alanyl-D-glutamate--2,6-diaminopimelate ligase: murE (YBT020_19230).
  UDP-N-acetylmuramoyl-L-alanyl-gamma-D-glutamyl-meso-2,6-diaminopimelate + D-Alanyl-D-alanine => UDP-N-acetylmuramoyl-L-alanyl-D-glutamyl-6-carboxy-L-lysyl-D-alanyl-D-alanine. ATP + UDP-N-acetylmuramoyl-L-alanyl-gamma-D-glutamyl-meso-2,6-diaminopimelate + D-Alanyl-D-alanine <=> ADP + Orthophosphate + UDP-N-acetylmuramoyl-L-alanyl-D-glutamyl-6-carboxy-L-lysyl-D-alanyl-D-alanine (R04617, EC 6.3.2.10). Catalysed by UDP-N-acetylmuramoyl-tripeptide--D-alanyl-D-alanine ligase: YBT020_01265, YBT020_11260.
  UDP-N-acetylmuramoyl-L-alanyl-D-glutamyl-6-carboxy-L-lysyl-D-alanyl-D-alanine + di-trans,poly-cis-Undecaprenyl phosphate => Undecaprenyl-diphospho-N-acetylmuramoyl-L-alanyl-D-glutamyl-meso-2,6-diaminopimeloyl-D-alanyl-D-alanine. UDP-N-acetylmuramoyl-L-alanyl-D-glutamyl-6-carboxy-L-lysyl-D-alanyl-D-alanine + di-trans,poly-cis-Undecaprenyl phosphate <=> UMP + Undecaprenyl-diphospho-N-acetylmuramoyl-L-alanyl-D-glutamyl-meso-2,6-diaminopimeloyl-D-alanyl-D-alanine (R05630, EC 2.7.8.13). Catalysed by phospho-N-acetylmuramoyl-pentapeptide-transferase: mraY.
  Undecaprenyl-diphospho-N-acetylmuramoyl-L-alanyl-D-glutamyl-meso-2,6-diaminopimeloyl-D-alanyl-D-alanine => Undecaprenyl-diphospho-N-acetylmuramoyl-(N-acetylglucosamine)-L-alanyl-D-glutamyl-meso-2,6-diaminopimeloyl-D-alanyl-D-alanine. Undecaprenyl-diphospho-N-acetylmuramoyl-L-alanyl-D-glutamyl-meso-2,6-diaminopimeloyl-D-alanyl-D-alanine + UDP-N-acetyl-alpha-D-glucosamine <=> Undecaprenyl-diphospho-N-acetylmuramoyl-(N-acetylglucosamine)-L-alanyl-D-glutamyl-meso-2,6-diaminopimeloyl-D-alanyl-D-alanine + UDP (R05032, EC 2.4.1.227). Catalysed by UDP-N-acetylglucosamine--N-acetylmuramyl-(pentapeptide) pyrophosphoryl-undecaprenol N-acetylglucosamine transferase: YBT020_18365, murG, YBT020_20955.
  UDP-N-acetyl-3-(1-carboxyvinyl)-D-glucosamine => UDP-N-acetylmuramate. UDP-N-acetylmuramate + NADP+ <=> UDP-N-acetyl-3-(1-carboxyvinyl)-D-glucosamine + NADPH + H+ (R03192, EC 1.3.1.98). Catalysed by UDP-N-acetylmuramate dehydrogenase: murB, YBT020_25215.
  D-Alanine <=> D-Alanyl-D-alanine. ATP + 2 D-Alanine <=> ADP + Orthophosphate + D-Alanyl-D-alanine (R01150, EC 6.3.2.4). Catalysed by D-alanine-D-alanine ligase: ddl (YBT020_01260), ddl (YBT020_13025).
  di-trans,poly-cis-Undecaprenol => di-trans,poly-cis-Undecaprenyl phosphate. ATP + di-trans,poly-cis-Undecaprenol <=> ADP + di-trans,poly-cis-Undecaprenyl phosphate (R05626, EC 2.7.1.66). Catalysed by undecaprenol kinase: YBT020_21190.
  trans,trans-Farnesyl diphosphate => di-trans,poly-cis-Undecaprenyl diphosphate. trans,trans-Farnesyl diphosphate + 8 Isopentenyl diphosphate <=> di-trans,poly-cis-Undecaprenyl diphosphate + 8 Diphosphate (R06447, EC 2.5.1.31). Catalysed by undecaprenyl diphosphate synthase: YBT020_18760.
  di-trans,poly-cis-Undecaprenyl diphosphate => di-trans,poly-cis-Undecaprenyl phosphate. di-trans,poly-cis-Undecaprenyl diphosphate + H2O <=> di-trans,poly-cis-Undecaprenyl phosphate + Orthophosphate (R05627, EC 3.6.1.27). Catalysed by undecaprenyl-diphosphatase: YBT020_03680, YBT020_07570, YBT020_13545; undecaprenyl-diphosphatase: YBT020_13285, YBT020_13645.

[Other genes on the map]
  YBT020_08395: penicillin-binding protein [K05366; EC 2.4.99.28, 3.4.16.4]
  YBT020_11925: penicillin-binding protein 1A [K05366; EC 2.4.99.28, 3.4.16.4]
  YBT020_06045: penicillin-binding protein 1 [K12555; EC 2.4.99.28, 3.4.16.4]
  YBT020_07920: penicillin-binding protein 2A [K12555; EC 2.4.99.28, 3.4.16.4]
  YBT020_26800: penicillin-binding protein [K21464; EC 2.4.99.28, 3.4.16.4]
  YBT020_19215: stage V sporulation protein E [K03588; EC 2.4.99.28]
  YBT020_19400: cell cycle protein FtsW [K03588; EC 2.4.99.28]
  YBT020_06690: cell division protein ftsW [K05837; EC 2.4.99.28]
  YBT020_20490: cell division protein, FtsW/RodA/SpoVE family [K05837; EC 2.4.99.28]
  YBT020_19240: penicillin-binding protein [K08724]
  YBT020_19235: sporulation specific penicillin-binding protein [K08384]
  YBT020_12645: penicillin-binding protein [K21465]
  YBT020_13230: penicillin-binding protein [K21465]
  YBT020_15295: penicillin-binding protein [K21465]
  YBT020_21055: penicillin-binding protein [K21465]
  YBT020_00050: serine-type D-Ala-D-Ala carboxypeptidase DacA [K07258; EC 3.4.16.4]
  YBT020_07035: D-alanyl-D-alanine carboxypeptidase family protein [K07258; EC 3.4.16.4]
  YBT020_07995: D-alanyl-D-alanine carboxypeptidase family protein [K07258; EC 3.4.16.4]
  YBT020_10145: D-alanyl-D-alanine carboxypeptidase [K07258; EC 3.4.16.4]
  YBT020_12745: D-alanyl-D-alanine carboxypeptidase family protein [K07258; EC 3.4.16.4]
  YBT020_20075: D-alanyl-D-alanine carboxypeptidase [K07258; EC 3.4.16.4]
  YBT020_24880: D-alanyl-D-alanine carboxypeptidase family protein [K07258; EC 3.4.16.4]
  YBT020_26875: D-alanyl-D-alanine carboxypeptidase [K07258; EC 3.4.16.4]
  YBT020_10730: D-alanyl-D-alanine carboxypeptidase family protein [K07260; EC 3.4.17.14]
  YBT020_22190: D-alanyl-D-alanine carboxypeptidase family protein [K07260; EC 3.4.17.14]
  YBT020_23915: D-alanyl-D-alanine carboxypeptidase family protein [K07260; EC 3.4.17.14]
